One subsystem of AGORA2 Escherichia coli BCE002 MS12, a genome-scale metabolic model of Escherichia coli BCE002 MS12, version 2.01: 86 reactions and 78 genes.

- 2,3-cyclic UMP(1-) + Water → 3-UMP(2-) + proton in the cytosol. 2,3-Cyclic UMP 3-nucleotidohydrolase (EC 3.1.4.16), encoded by ECBCE002MS12_RS01360.
- 2,3-Cyclic CMP + Water → 3-cmp + proton in the cytosol. 2,3-Cyclic CMP 3-nucleotidohydrolase (EC 3.1.4.16), encoded by ECBCE002MS12_RS01360.
- 2,3-Cyclic AMP + Water → 3-AMP(2-) + proton in the cytosol. 2,3-Cyclic AMP 3-nucleotidohydrolase (EC 3.1.4.16), encoded by ECBCE002MS12_RS01360.
- 2,3-Cyclic GMP + Water → 3-GMP + proton in the cytosol. 2,3-Cyclic GMP 3-nucleotidohydrolase (EC 3.1.4.16), encoded by ECBCE002MS12_RS01360.
- AMP + ATP ⇌ 2 ADP in the cytosol. Adenylate Kinase (EC 2.7.4.3), encoded by 1116112.3.3209_17.peg or 1116112.3.698_17.peg.
- AMP + GTP ⇌ ADP + GDP in the cytosol. Adentylate Kinase (GTP) (EC 2.7.4.10, 2.7.4.4), encoded by 1116112.3.3209_17.peg or 1116112.3.698_17.peg.
- ATP → 3,5-cyclic AMP(1-) + Diphosphate in the cytosol. Adenylate Cyclase (EC 4.6.1.1), encoded by (ECBCE002MS12_RS03200 or ECBCE002MS12_RS06880 or WP_001701718.1) or (WP_001701718.1 or ECBCE002MS12_RS03200 or ECBCE002MS12_RS06880).
- 3,5-cyclic AMP(1-) + Water → AMP + proton in the cytosol. 3, 5-Cyclic-Nucleotide Phosphodiesterase (EC 3.1.4.17, 3.1.4.53), encoded by ECBCE002MS12_RS06980 or ECBCE002MS12_RS0122955.
- ADPribose + Water → AMP + 2 proton + alpha-D-Ribose 5-phosphate in the cytosol. ADPribose Diphosphatase (EC 3.6.1.13), encoded by ECBCE002MS12_RS06970 or WP_000917117.1.
- AMP + Water → Adenine + alpha-D-Ribose 5-phosphate in the cytosol. AMP nucleosidase (EC 3.2.2.4), encoded by WP_001060244.1 or ECBCE002MS12_RS13035.
- Adenine + Water + proton → Hypoxanthine + Ammonium in the cytosol. adenine deaminase (EC 3.5.4.2), encoded by WP_001065694.1 or ECBCE002MS12_RS03885.
- Water + Hypoxanthine + Nicotinamide adenine dinucleotide → proton + Nicotinamide adenine dinucleotide - reduced + Xanthine in the cytosol. hypoxanthine dehydrogenase (EC 1.17.1.4), encoded by ECBCE002MS12_RS20610 or ECBCE002MS12_RS07960 or ECBCE002MS12_RS07955 or ECBCE002MS12_RS07950.
- hydrogenphosphate + xanthosine ⇌ alpha-D-Ribose 1-phosphate + Xanthine in the cytosol. Purine-Nucleoside Phosphorylase (Xanthosine) (EC 2.4.2.-, 2.4.2.1), encoded by (ECBCE002MS12_RS00120 or ECBCE002MS12_RS22930) or (WP_001700034.1 or WP_000224877.1).
- Adenosine + hydrogenphosphate ⇌ Adenine + alpha-D-Ribose 1-phosphate in the cytosol. Purine-Nucleoside Phosphorylase (Adenosine) (EC 2.4.2.1), encoded by (ECBCE002MS12_RS00120 or ECBCE002MS12_RS22930) or (WP_000224877.1 or WP_001700034.1).
- P(1),P(4)-bis(5-adenosyl) tetraphosphate(4-) + Water → 2 ADP + 2 proton in the cytosol. Ap4A hydrolase (EC 3.6.1.41), encoded by ECBCE002MS12_RS21895.
- Water + adenosine 3,5-bismonophosphate(4-) → AMP + hydrogenphosphate in the cytosol. 3, 5-Bisphosphate Nucleotidase (EC 3.1.3.7, 3.1.3.97), encoded by ECBCE002MS12_RS01355.
- 3,5-Cyclic nucleotide + Water ⇌ Nucleoside 5-phosphate in the cytosol. 3,5-Cyclic-nucleotide 5-nucleotidohydrolase, encoded by ECBCE002MS12_RS06980 or ECBCE002MS12_RS0122955.
- ATP + Cytidine → ADP + CMP + proton in the cytosol. ATPcytidine 5-Phosphotransferase (EC 2.7.1.213, 2.7.1.48), encoded by ECBCE002MS12_RS12570 or WP_001295424.1 or (ECBCE002MS12_RS08275 or WP_000808376.1).
- Cytidine + GTP → CMP + GDP + proton in the cytosol. cytidine kinase (GTP) (EC 2.7.1.213, 2.7.1.48), encoded by ECBCE002MS12_RS12570 or WP_001295424.1 or (ECBCE002MS12_RS08275 or WP_000808376.1).
- ATP + CMP ⇌ ADP + CDP in the cytosol. Cytidylate Kinase (CMP) (EC 2.7.4.14, 2.7.4.25), encoded by WP_000125016.1 or ECBCE002MS12_RS17640.
- AMP + CTP ⇌ ADP + CDP in the cytosol. adenylate kinase (CTP), encoded by 1116112.3.3209_17.peg or 1116112.3.698_17.peg.
- ATP + CDP ⇌ ADP + CTP in the cytosol. Nucleoside-Diphosphate Kinase (ATP:CDP) (EC 2.7.4.6), encoded by ECBCE002MS12_RS09665 or WP_000963837.1.
- CTP + Water + proton → Ammonium + UTP in the cytosol. dCTP deaminase (EC 3.5.4.13), encoded by ECBCE002MS12_RS12575.
- ATP + Ammonium + UTP → ADP + CTP + 2 proton + hydrogenphosphate in the cytosol. CTP Synthase (NH3) (EC 6.3.4.2), encoded by ECBCE002MS12_RS08410 or (WP_001701534.1 or ECBCE002MS12_RS06310).
- CTP + Reduced thioredoxin → dCTP + Water + Oxidized thioredoxin in the cytosol. ribonucleoside-triphosphate reductase (CTP) (EC 1.17.4.2), encoded by ECBCE002MS12_RS01245.
- AMP + dCTP ⇌ ADP + dCDP in the cytosol. adenylate kinase (dCTP), encoded by 1116112.3.3209_17.peg or 1116112.3.698_17.peg.
- ATP + dCMP ⇌ ADP + dCDP in the cytosol. Cytidylate Kinase (dCMP) (EC 2.7.4.13, 2.7.4.14, 2.7.4.25), encoded by WP_000125016.1 or ECBCE002MS12_RS17640.
- ATP + dCDP ⇌ ADP + dCTP in the cytosol. Nucleoside-Diphosphate Kinase (ATP:dCDP) (EC 2.7.4.6), encoded by ECBCE002MS12_RS09665 or WP_000963837.1.
- dCTP + Water + proton → dUTP + Ammonium in the cytosol. dCTP deaminase (EC 3.5.4.13), encoded by ECBCE002MS12_RS12575.
- AMP + dUTP ⇌ ADP + dUDP in the cytosol. adenylate kinase (dUTP), encoded by 1116112.3.3209_17.peg or 1116112.3.698_17.peg.
- ATP + dUDP ⇌ ADP + dUTP in the cytosol. Nucleoside-Diphosphate Kinase (ATP:dUDP) (EC 2.7.4.6), encoded by ECBCE002MS12_RS09665 or WP_000963837.1.
- ATP + dUMP ⇌ ADP + dUDP in the cytosol. ATP:dUMP Phosphotransferase (EC 3.2.1.18), encoded by ECBCE002MS12_RS01815 or ECBCE002MS12_RS03990 or WP_001295237.1.
- Cytidine + UTP → CMP + proton + UDP in the cytosol. UTPcytidine 5-phosphotransferase (EC 2.7.1.48), encoded by ECBCE002MS12_RS12570 or WP_001295424.1 or (ECBCE002MS12_RS08275 or WP_000808376.1).
- ATP + UDP ⇌ ADP + UTP in the cytosol. Nucleoside-Diphosphate Kinase (ATP:UDP) (EC 2.7.4.6), encoded by 1116112.3.2809_16.peg.
- Reduced thioredoxin + UTP → dUTP + Water + Oxidized thioredoxin in the cytosol. ribonucleoside-triphosphate reductase (UTP) (EC 1.17.4.2), encoded by ECBCE002MS12_RS01245.
- AMP + UTP ⇌ ADP + UDP in the cytosol. Uridine triphosphate:AMP phosphotransferase (EC 2.7.4.10), encoded by 1116112.3.3209_17.peg or 1116112.3.698_17.peg.
- CDP + Reduced thioredoxin → dCDP + Water + Oxidized thioredoxin in the cytosol. Ribonucleoside-Diphosphate Reductase (CDP) (EC 1.17.4.1), encoded by ECBCE002MS12_RS11515 or (ECBCE002MS12_RS08960 and ECBCE002MS12_RS08965 and ECBCE002MS12_RS08955) or ECBCE002MS12_RS11520.
- ATP + dGMP ⇌ ADP + dGDP in the cytosol. Deoxyguanylate Kinase (dGMP:ATP) (EC 2.7.4.12, 2.7.4.13, 2.7.4.8), encoded by (ECBCE002MS12_RS01815 or ECBCE002MS12_RS03990 or WP_001295237.1) or (ECBCE002MS12_RS01815 or ECBCE002MS12_RS03990 or WP_001295237.1).
- AMP + dGTP ⇌ ADP + dGDP in the cytosol. adenylate kinase (dGTP), encoded by 1116112.3.3209_17.peg or 1116112.3.698_17.peg.
- ATP + dGDP ⇌ ADP + dGTP in the cytosol. Nucleoside-Diphosphate Kinase (ATP:dGDP) (EC 2.7.4.6), encoded by ECBCE002MS12_RS09665 or WP_000963837.1.
- dGTP + Water → Deoxyguanosine + triphosphate(5-) in the cytosol. Nucleoside triphosphate tripolyhydrolase (EC 3.1.5.1), encoded by WP_000057067.1.
- AMP + triphosphate(5-) ⇌ ADP + Diphosphate in the cytosol. adenylate kinase (Inorganic triphosphate) (EC 2.7.4.3), encoded by ECBCE002MS12_RS19745 or WP_001701315.1 or WP_001457730.1 or ECBCE002MS12_RS07780.
- ATP + Deoxyuridine → ADP + dUMP + proton in the cytosol. Deoxyuridine Kinase (ATP:Deoxyuridine) (EC 2.7.1.145, 2.7.1.21), encoded by (ECBCE002MS12_RS15880 or WP_001700731.1) or WP_001173673.1.
- dUMP + 5,10-Methylenetetrahydrofolate → 7,8-Dihydrofolate + dTMP in the cytosol. Thymidylate Synthase (EC 2.1.1.45), encoded by 1116112.3.3127_20.peg.
- ATP + dTMP → ADP + dTDP in the cytosol. DTMP Kinase (EC 2.7.4.12, 2.7.4.13, 2.7.4.9), encoded by WP_001257000.1 or ECBCE002MS12_RS16730.
- AMP + dTTP ⇌ ADP + dTDP in the cytosol. adenylate kinase (dTTP), encoded by 1116112.3.3209_17.peg or 1116112.3.698_17.peg.
- ATP + dTDP ⇌ ADP + dTTP in the cytosol. Nucleoside-Diphosphate Kinase (ATP:dTDP) (EC 2.7.4.6), encoded by ECBCE002MS12_RS09665 or WP_000963837.1.
- Deoxyuridine + hydrogenphosphate ⇌ 2-Deoxy-D-ribose 1-phosphate + uracil in the cytosol. Deoxyuridine Phosphorylase (EC 2.4.2.1, 2.4.2.2, 2.4.2.3, 2.4.2.4), encoded by (ECBCE002MS12_RS22930 or ECBCE002MS12_RS00120) or (WP_001700034.1 or WP_000224877.1).
- Guanosine 3-diphosphate 5-triphosphate + Water → proton + hydrogenphosphate + Guanosine 3,5-bis(diphosphate) in the cytosol. guanosine-5-triphosphate,3-diphosphate diphosphatase (EC 3.6.1.40), encoded by WP_001299253.1 or ECBCE002MS12_RS03340.
- Water + Guanosine 3,5-bis(diphosphate) → GDP + Diphosphate in the cytosol. guanosine-3,5-bis(diphosphate) 3-diphosphatase (EC 3.1.7.2), encoded by ECBCE002MS12_RS03980 or ECBCE002MS12_RS08390.
- Water + Inosine → Hypoxanthine + D-ribose in the cytosol. Inosine hydrolase (EC 3.2.2.8), encoded by (ECBCE002MS12_RS11845 or ECBCE002MS12_RS21990) or WP_001114536.1.
- ATP + GDP ⇌ ADP + GTP in the cytosol. Nucleoside-Diphosphate Kinase (ATP:GDP) (EC 2.7.4.6), encoded by ECBCE002MS12_RS09665 or WP_000963837.1.
- ATP + dIDP ⇌ ADP + dITP(4-) in the cytosol. Nucleoside-Diphosphate Kinase (ATP:DIDP) (EC 2.7.4.6), encoded by WP_000963837.1.
- ATP + Nucleoside phosphate ⇌ ADP + Nucleoside diphosphate in the cytosol. ATP:nucleoside-phosphate phosphotransferase, encoded by ECBCE002MS12_RS01815 or WP_001295237.1 or ECBCE002MS12_RS03990.
- dAMP(2-) + Water → 2-deoxyadenosine + hydrogenphosphate in the cytosol. 5-Nucleotidase (dAMP) (EC 3.1.3.5, 3.1.3.89), encoded by ECBCE002MS12_RS19715.
- 2-deoxyadenosine + Water + proton → Deoxyinosine + Ammonium in the cytosol. Deoxyadenosine Deaminase (EC 3.5.4.4), encoded by WP_000567488.1 or ECBCE002MS12_RS14115.
- AMP + Water → Adenosine + hydrogenphosphate in the cytosol. 5-Nucleotidase (AMP) (EC 3.1.3.5), encoded by ECBCE002MS12_RS19715.
- Adenosine + ATP → ADP + AMP + proton in the cytosol. Adenosine Kinase (EC 2.7.1.20, 2.7.1.74), encoded by ECBCE002MS12_RS21640 or WP_001269520.1.
- dGMP + Water → Deoxyguanosine + hydrogenphosphate in the cytosol. 5-Nucleotidase (dGMP) (EC 3.1.3.5, 3.1.3.89), encoded by ECBCE002MS12_RS19715.
- 3,5-cyclic GMP(1-) + Water → GMP + proton in the cytosol. 3, 5-Cyclic-Nucleotide Phosphodiesterase (EC 3.1.4.17, 3.1.4.35), encoded by ECBCE002MS12_RS0122955 or ECBCE002MS12_RS06980.
- ATP + GMP ⇌ ADP + GDP in the cytosol. Guanylate Kinase (GMP:ATP) (EC 2.7.4.8), encoded by (ECBCE002MS12_RS01815 or WP_001295237.1 or ECBCE002MS12_RS03990) or (ECBCE002MS12_RS01815 or ECBCE002MS12_RS03990 or WP_001295237.1).
- dATP + GMP ⇌ dADP + GDP in the cytosol. guanylate kinase (GMPdATP) (EC 2.7.4.8), encoded by WP_001295237.1 or ECBCE002MS12_RS03990 or ECBCE002MS12_RS01815.
- AMP + dATP ⇌ ADP + dADP in the cytosol. adenylate kinase (dATP), encoded by 1116112.3.3209_17.peg or 1116112.3.698_17.peg.
- ATP + dADP ⇌ ADP + dATP in the cytosol. Nucleoside-Diphosphate Kinase (ATP:dADP) (EC 2.7.4.6), encoded by ECBCE002MS12_RS09665 or WP_000963837.1.
- ATP + dAMP(2-) ⇌ ADP + dADP in the cytosol. ATP:AMP Phosphotransferase Ec:2.7.4.11, encoded by ECBCE002MS12_RS19745 or WP_001701315.1 or WP_001457730.1 or ECBCE002MS12_RS07780.
- GMP + 2 proton + Nicotinamide adenine dinucleotide phosphate - reduced → IMP + Nicotinamide adenine dinucleotide phosphate + Ammonium in the cytosol. GMP Reductase (EC 1.7.1.7), encoded by 1116112.3.291.peg.
- L-aspartate + GTP + IMP → N6-(1,2-Dicarboxyethyl)-AMP + GDP + 2 proton + hydrogenphosphate in the cytosol. Adenylosuccinate Synthase (EC 6.3.4.4), encoded by 1116112.3.1070.peg.
- Water + IMP + Nicotinamide adenine dinucleotide → proton + Nicotinamide adenine dinucleotide - reduced + Xanthosine 5-phosphate in the cytosol. IMP Dehydrogenase (EC 1.1.1.205), encoded by 1116112.3.2798_19.peg.
- ATP + L-glutamine + Water + Xanthosine 5-phosphate → AMP + L-glutamate + GMP + 2 proton + Diphosphate in the cytosol. GMP Synthase (EC 6.3.5.2), encoded by 1116112.3.2799_17.peg.
- GMP + Water → Guanosine + hydrogenphosphate in the cytosol. 5-Nucleotidase (GMP) (EC 3.1.3.5), encoded by ECBCE002MS12_RS19715.
- Guanosine + Water → Guanine + D-ribose in the cytosol. Guanosine ribohydrolase (EC 3.2.2.1), encoded by ECBCE002MS12_RS21990 or ECBCE002MS12_RS11845.
- ATP + Guanosine → ADP + GMP + proton in the cytosol. guanosine kinase (EC 2.7.1.73), encoded by ECBCE002MS12_RS19730.
- Guanosine + Water + proton ⇌ Ammonium + xanthosine in the cytosol. Guanosine Aminohydrolase (EC 3.5.4.15), encoded by ECBCE002MS12_RS12755.
- Water + xanthosine → D-ribose + Xanthine in the cytosol. Xanthosine hydrolase (EC 3.2.2.8), encoded by ECBCE002MS12_RS11845 or ECBCE002MS12_RS21990.
- Water + Xanthosine 5-phosphate → hydrogenphosphate + xanthosine in the cytosol. 5-Nucleotidase (XMP) (EC 3.1.3.5), encoded by ECBCE002MS12_RS19715.
- ADP + Reduced thioredoxin → dADP + Water + Oxidized thioredoxin in the cytosol. Ribonucleoside-Diphosphate Reductase (ADP) (EC 1.17.4.1), encoded by ECBCE002MS12_RS11515 or (ECBCE002MS12_RS08965 and ECBCE002MS12_RS08955 and ECBCE002MS12_RS08960) or ECBCE002MS12_RS11520.
- GDP + Reduced thioredoxin → dGDP + Water + Oxidized thioredoxin in the cytosol. Ribonucleoside-Diphosphate Reductase (GDP) (EC 1.17.4.1), encoded by ECBCE002MS12_RS11515 or (ECBCE002MS12_RS08955 and ECBCE002MS12_RS08965 and ECBCE002MS12_RS08960) or ECBCE002MS12_RS11520.
- Reduced thioredoxin + UDP → dUDP + Water + Oxidized thioredoxin in the cytosol. Ribonucleoside-Diphosphate Reductase (UDP) (EC 1.17.4.1), encoded by ECBCE002MS12_RS11515 or (ECBCE002MS12_RS08955 and ECBCE002MS12_RS08965 and ECBCE002MS12_RS08960) or ECBCE002MS12_RS11520.
- ATP + Reduced thioredoxin → dATP + Water + Oxidized thioredoxin in the cytosol. ribonucleoside-triphosphate reductase (ATP) (EC 1.17.4.2), encoded by ECBCE002MS12_RS01245.
- GTP + Reduced thioredoxin → dGTP + Water + Oxidized thioredoxin in the cytosol. ribonucleoside-triphosphate reductase (GTP) (EC 1.17.4.2), encoded by ECBCE002MS12_RS01245.
- ATP + proton + sulfate → 5-adenylyl sulfate(2-) + Diphosphate in the cytosol. Sulfate Adenylyltransferase (EC 2.7.7.4), encoded by 1116112.3.3042_9.peg or 1116112.3.3043_10.peg.
- 5-adenylyl sulfate(2-) + ATP → ADP + proton + Phosphoadenosine phosphosulfate in the cytosol. Adenylyl-Sulfate Kinase (EC 2.7.1.25), encoded by 1116112.3.3041.peg.
- ATP + Thymidine → ADP + dTMP + proton in the cytosol. Thymidine Kinase (ATP:Thymidine) (EC 2.7.1.145, 2.7.1.21), encoded by (WP_001700731.1 or ECBCE002MS12_RS15880) or WP_001173673.1.
- ATP + UMP ⇌ ADP + UDP in the cytosol. UMP Kinase (EC 2.7.4.14, 2.7.4.22, 2.7.4.4), encoded by (WP_001701315.1 or ECBCE002MS12_RS19745 or ECBCE002MS12_RS07780 or WP_001457730.1) or (ECBCE002MS12_RS03990 or WP_001295237.1 or ECBCE002MS12_RS01815).
- Cytidine + ITP(3-) → CMP + proton + IDP(3-) in the cytosol. ITPcytidine 5-phosphotransferase (EC 2.7.4.14), encoded by (WP_000125016.1 or ECBCE002MS12_RS17640) or (WP_000808376.1 or ECBCE002MS12_RS08275).
- ATP + IDP(3-) ⇌ ADP + ITP(3-) in the cytosol. Nucleoside-Diphosphate Kinase (ATP:IDP) (EC 2.7.4.6), encoded by ECBCE002MS12_RS09665 or WP_000963837.1.

Genes: ECBCE002MS12_RS01360, WP_001065694.1, ECBCE002MS12_RS03885, 1116112.3.3209_17.peg, 1116112.3.698_17.peg, ECBCE002MS12_RS19745, WP_001701315.1, WP_001457730.1, ECBCE002MS12_RS07780, ECBCE002MS12_RS03200, ECBCE002MS12_RS06880, WP_001701718.1, ECBCE002MS12_RS21640, WP_001269520.1, ECBCE002MS12_RS06970, WP_000917117.1, 1116112.3.3041.peg, 1116112.3.1070.peg, WP_001060244.1, ECBCE002MS12_RS13035, ECBCE002MS12_RS21895, ECBCE002MS12_RS01355, ECBCE002MS12_RS06980, ECBCE002MS12_RS0122955, ECBCE002MS12_RS08410, WP_001701534.1, ECBCE002MS12_RS06310, ECBCE002MS12_RS12570, WP_001295424.1, ECBCE002MS12_RS08275, WP_000808376.1, WP_000125016.1, ECBCE002MS12_RS17640, WP_000567488.1, ECBCE002MS12_RS14115, ECBCE002MS12_RS12575, ECBCE002MS12_RS01815, ECBCE002MS12_RS03990, WP_001295237.1, WP_001257000.1, ECBCE002MS12_RS16730, ECBCE002MS12_RS15880, WP_001700731.1, WP_001173673.1, ECBCE002MS12_RS22930, ECBCE002MS12_RS00120, WP_001700034.1, WP_000224877.1, 1116112.3.291.peg, 1116112.3.2799_17.peg, ECBCE002MS12_RS21990, ECBCE002MS12_RS11845, ECBCE002MS12_RS19730, WP_001299253.1, ECBCE002MS12_RS03340, ECBCE002MS12_RS20610, ECBCE002MS12_RS07960, ECBCE002MS12_RS07955, ECBCE002MS12_RS07950, 1116112.3.2798_19.peg, WP_001114536.1, ECBCE002MS12_RS09665, WP_000963837.1, 1116112.3.2809_16.peg, ECBCE002MS12_RS19715, WP_000057067.1, ECBCE002MS12_RS03980, ECBCE002MS12_RS08390, ECBCE002MS12_RS11515, ECBCE002MS12_RS08965, ECBCE002MS12_RS08955, ECBCE002MS12_RS08960, ECBCE002MS12_RS11520, ECBCE002MS12_RS01245, 1116112.3.3042_9.peg, 1116112.3.3043_10.peg, 1116112.3.3127_20.peg, ECBCE002MS12_RS12755

Subsystem: Nucleotide interconversion